Inositol phosphate metabolism in Nocardia brasiliensis ATCC 700358
Subsystem of KBase model GCF_000250675.2, a genome-scale metabolic model of Nocardia brasiliensis ATCC 700358. It holds 7 reactions and 7 genes.
The model file names no subsystems; reactions are grouped by the subsystem or pathway that their identifiers have in BiGG, VMH, KEGG or MetaCyc, so a group may be only a fragment of its pathway.

reaction | equation | compartment | EC | gene rule | PMID
1D-myo-Inositol 1-phosphate phosphohydrolase | H2O + Inositol 1-phosphate => Phosphate + L-Inositol | cytosol | 3.1.3.25 | O3I_RS29630 | -
myo-Inositol-1-phosphate synthase | Inositol 1-phosphate <=> D-glucose-6-phosphate | cytosol | - | O3I_RS41380 | -
2-Deoxy-5-keto-D-gluconic acid 6-phosphate Dihydroxyacetone phosphate-lyase | DKHP <=> Glycerone-phosphate + 3-Oxopropanoate | cytosol | 4.1.2.29 | O3I_RS31960 | -
1D-myo-Inositol 4-phosphate phosphohydrolase | H2O + Inositol 4-phosphate => Phosphate + L-Inositol | cytosol | 3.1.3.25 | O3I_RS29630 | -
2,4,6/3,5-Pentahydroxycyclohexanone hydro-lyase | 2-Inosose => H2O + DKDI | cytosol | 4.2.1.44 | O3I_RS36920 and O3I_RS31985 | -
3D-(3,5/4)-Trihydroxycyclohexane-1,2-dione acylhydrolase (decyclizing) | H2O + DKDI => H+ + 5-Deoxy glucuronic acid | cytosol | 3.7.1.-, 3.7.1.22 | O3I_RS31950 | -
5-Deoxy-glucuranate isomerase | 5-Deoxy glucuronic acid <=> DKH | cytosol | 5.3.1.- | O3I_RS31955 | -